Cardiolipin Biosynthesis CL(22:6(4Z,7Z,10Z,13Z,16Z,19Z)/22:5(4Z,7Z,10Z,13Z,16Z)/20:2(11Z,14Z)/20:4(5Z,8Z,11Z,14Z)) (SMP0341307)

Organism: Mus musculus
Category: Metabolite Pathway / Metabolic

Summary
Cardiolipin (CL) is an important component of the inner mitochondrial membrane where it constitutes about 20% of the total lipid composition. It is essential for the optimal function of numerous enzymes that are involved in mitochondrial energy metabolism (Wikipedia). Cardiolipin biosynthesis occurs mainly in the mitochondria, but there also exists an alternative synthesis route for CDP-diacylglycerol that takes place in the endoplasmic reticulum. This second route may supplement this pathway. All membrane-localized enzymes are coloured dark green in the image. First, dihydroxyacetone phosphate (or glycerone phosphate) from glycolysis is used by the cytosolic enzyme glycerol-3-phosphate dehydrogenase [NAD(+)] to synthesize sn-glycerol 3-phosphate. Second, the mitochondrial outer membrane enzyme glycerol-3-phosphate acyltransferase esterifies an acyl-group to the sn-1 position of sn-glycerol 3-phosphate to form 1-acyl-sn-glycerol 3-phosphate (lysophosphatidic acid or LPA). Third, the enzyme 1-acyl-sn-glycerol-3-phosphate acyltransferase converts LPA into phosphatidic acid (PA or 1,2-diacyl-sn-glycerol 3-phosphate) by esterifying an acyl-group to the sn-2 position of the glycerol backbone. PA is then transferred to the inner mitochondrial membrane to continue cardiolipin synthesis. Fourth, magnesium-dependent phosphatidate cytidylyltransferase catalyzes the conversion of PA into CDP-diacylglycerol. Fifth, CDP-diacylglycerol--glycerol-3-phosphate 3-phosphatidyltransferase synthesizes phosphatidylglycerophosphate (PGP). Sixth, phosphatidylglycerophosphatase and protein-tyrosine phosphatase dephosphorylates PGP to form phosphatidylglycerol (PG). Last, cardiolipin synthase catalyzes the synthesis of cardiolipin by transferring a phosphatidyl group from a second CDP-diacylglycerol to PG. It requires a divalent metal cation cofactor.

References
PMID 3027100, PMID 3755721, PMID 3015943, PMID 1721057, PMID 16682971, PMID 16141072